Amino sugar and nucleotide sugar metabolism in Gardnerella vaginalis JCP8481B
Subsystem of 1261070.4 (emmamglass/bacterialvaginosis_interactions), a genome-scale metabolic model of Gardnerella vaginalis JCP8481B. It holds 8 reactions and 6 genes.
The model file names no subsystems; reactions are grouped by the subsystem or pathway that their identifiers have in BiGG, VMH, KEGG or MetaCyc, so a group may be only a fragment of its pathway.
Identifiers like gva:HMPREF0424_1148 are KEGG genes, often of other species, which seem to stand in for this genome's matching genes.

1. Phosphoglucosamine Mutase (rxn32450_c), EC 5.4.2.10
   D-Glucosamine phosphate <=> D-Glucosamine1-phosphate  (cytosol)
   Genes: gva:HMPREF0424_1148

2. Glucosamine-1-Phosphate N-Acetyltransferase (rxn30020_c), EC 2.3.1.157
   D-Glucosamine1-phosphate + Acetyl-CoA => CoA + H+ + N-Acetyl-D-glucosamine1-phosphate  (cytosol)
   Genes: gva:HMPREF0424_1013

3. Udp-N-Acetylglucosamine Diphosphorylase (rxn30068_c), EC 2.7.7.23
   UTP + N-Acetyl-D-glucosamine1-phosphate <=> PPi + UDP-N-acetylglucosamine  (cytosol)
   Genes: gva:HMPREF0424_1013

4. Phosphoenolpyruvate:Udp-N-Acetyl-D-Glucosamine 1-Carboxyvinyl-Transferase (rxn00461_c), EC 2.5.1.7
   UDP-N-acetylglucosamine + Phosphoenolpyruvate => UDP-N-acetylglucosamine enolpyruvate + Phosphate  (cytosol)
   Genes: bcv:Bcav_3260 or gva:HMPREF0424_0206

5. UDP-N-acetylmuramate:NADP+ oxidoreductase (rxn02285_c), EC 1.1.1.158, 1.3.1.98
   UDP-MurNAc + NADP <=> NADPH + H+ + UDP-N-acetylglucosamine enolpyruvate  (cytosol)
   Genes: gva:HMPREF0424_0240

6. UDP-N-acetylmuramate:NADP+ oxidoreductase (rxn02284_c), EC 1.1.1.158, 1.3.1.98
   UDP-MurNAc + NAD <=> NADH + H+ + UDP-N-acetylglucosamine enolpyruvate  (cytosol)
   Genes: gva:HMPREF0424_0240

7. UDP-N-acetyl-D-glucosamine 2-epimerase (rxn00297_c), EC 5.1.3.14
   UDP-N-acetylglucosamine <=> UDP-N-acetyl-D-mannosamine  (cytosol)

8. chitobiose N-acetylglucosaminohydrolase (rxn15005_c), EC 3.2.1.52
   Chitobiose + H2O <=> 2 N-Acetyl-beta-D-glucosamine  (cytosol)
   Genes: rim:ROI_35740

Genes: bcv:Bcav_3260, gva:HMPREF0424_0206, gva:HMPREF0424_1013, gva:HMPREF0424_1148, gva:HMPREF0424_0240, rim:ROI_35740